One subsystem of Gut microbiome atlas model msp_0080, a genome-scale metabolic model of Prevotellamassilia timonensis (metagenomic species pangenome msp_0080): 9 reactions.
The model file names no subsystems; reactions are grouped by the subsystem or pathway that their identifiers have in BiGG, VMH, KEGG or MetaCyc, so a group may be only a fragment of its pathway.

1. 4-Hydroxy-2-oxoglutarate glyoxylate-lyase, EC 4.1.3.16, 4.1.1.3, 4.1.2.14
   4-Hydroxy-2-oxoglutarate => Pyruvate + Glyoxalate  (cytosol)

2. Glycolate:NADP+ oxidoreductase, EC 1.1.1.79, 1.1.1.26
   NADPH + Glyoxalate + H+ => NADP + Glycolate  (cytosol)

3. (S)-2-Hydroxy-acid:oxygen 2-oxidoreductase, EC 1.1.3.15
   O2 + Glycolate => H2O2 + Glyoxalate  (cytosol)

4. Glycolate:NAD+ oxidoreductase, EC 1.1.1.26, 1.1.1.29
   NADH + Glyoxalate + H+ => NAD + Glycolate  (cytosol)

5. Formate:NAD+ oxidoreductase, EC 1.2.1.2
   NAD + Formate => NADH + CO2  (cytosol)

6. glycine synthase, EC 2.1.2.10
   NAD + Glycine + Tetrahydrofolate <=> NADH + CO2 + NH3 + 5-10-Methylenetetrahydrofolate  (cytosol)

7. 2-Phosphoglycolate phosphohydrolase, EC 3.1.3.18
   H2O + 2-Phosphoglycolate => Phosphate + H+ + Glycolate  (cytosol)

8. Hydroxypyruvate ketol-isomerase, EC 5.3.1.22
   Hydroxypyruvate <=> Tartronate semialdehyde  (cytosol)

9. L-Glutamate:ferredoxin oxidoreductase (transaminating), EC 1.4.7.1
   2-Oxoglutarate + L-Glutamine + 2 H+ + 2 Reducedferredoxin => 2 L-Glutamate + 2 Oxidizedferredoxin  (cytosol)

Subsystem: Glyoxylate and dicarboxylate metabolism